Pantothenate and CoA biosynthesis in an organism or community that the file does not name
Subsystem of iSG_2 (TrinhLab/ctherm-gem), a genome-scale metabolic model of an organism or community that the file does not name. It holds 3 reactions and 2 genes.
The model file names no subsystems; reactions are grouped by the subsystem or pathway that their identifiers have in BiGG, VMH, KEGG or MetaCyc, so a group may be only a fragment of its pathway.

- 3 Aminopropanal + H2O + NAD+ => Beta-Alanine + H+ + NADH in the cytosol. Aldehyde dehydrogenase  3 aminopropanal  NAD (EC 1.2.1, 1.2.1.19, 1.2.1.3), encoded by CLO1313_RS14795.
- ATP + N-Pantothenoylcysteine => N-((R)-4-Phosphopantothenoyl)-L-cysteine + ADP + H+ in the cytosol. ATP:pantothenoyl-L-cysteine 4'-phosphotransferase (EC 2.7.1.33), encoded by CLO1313_RS00905.
- ATP + Pantetheine => ADP + H+ + Pantetheine 4'-phosphate in the cytosol. ATP:pantetheine 4'-phosphotransferase (EC 2.7.1.33, 2.7.1.34), encoded by CLO1313_RS00905.

Genes: CLO1313_RS14795, CLO1313_RS00905